One subsystem of KBase model GCF_000183385.1, a genome-scale metabolic model of Mycoplasmopsis bovis PG45: 3 reactions.
The model file names no subsystems; reactions are grouped by the subsystem or pathway that their identifiers have in BiGG, VMH, KEGG or MetaCyc, so a group may be only a fragment of its pathway.

1. Fatty acid oxidation (double bond on odd num. carbon), peroxisomal
   8 NADH + 9 Acetyl-CoA + 7 H2O2 + 9 H+ => 8 H2O + 8 NAD + 7 O2 + 8 CoA + Octadecenoyl-CoA  (cytosol)

2. Fatty acid oxidation (double bond on odd num. carbon), peroxisomal
   6 NADH + 7 Acetyl-CoA + 5 H2O2 + 7 H+ => 6 H2O + 6 NAD + 5 O2 + 6 CoA + Tetradecenoyl-CoA  (cytosol)

3. Acetyl-CoA:acetyl-CoA C-acetyltransferase, EC 2.3.1.9
   2 Acetyl-CoA => CoA + Acetoacetyl-CoA  (cytosol)
   KEGG R00238

Subsystem: Fatty Acid Degradation